E. coli iJR904 (bioasp/meneco-pp): Exchange/demand reaction
Organism: an organism or community that the file does not name
126 reactions.
The model file names no subsystems; reactions are grouped by the subsystem or pathway that their identifiers have in BiGG, VMH, KEGG or MetaCyc, so a group may be only a fragment of its pathway.

Boundary reactions, cytosol, leaves the system: 5'-deoxyribose; S-Adenosyl-4-methylthio-2-oxobutanoate.
Boundary reactions, extraorganism, both ways: 1,5-Diaminopentane; 2-Dehydro-3-deoxy-D-gluconate; 4-Aminobutanoate; 4-Hydroxyphenylacetaldehyde; Acetate; Acetoacetate; Acetaldehyde; N-Acetyl-D-galactosamine; N-Acetyl-D-glucosamine; N-Acetyl-D-mannosamine; N-Acetylneuraminate; Adenine; Adenosine; 2-Oxoglutarate; D-Alanyl-D-alanine; Allantoin; AMP C10H12N5O7P; Arbutin C12H16O7; Arsenite; Biotin; Calcium; Cobinamide; Cys Gly C5H10N2O3S; Choline C5H14NO; N,N'-diacetylchitobiose; Citrate; Chloride; CMP C9H12N3O8P; CO2; Co2+; Cytosine; Copper; Cyanate; Cytidine; Deoxycytidine; Dodecanoate (n-C12:0); Deoxyguanosine; Dimethyl sulfoxide; Dopamine; DTMP C10H13N2O8P; Deoxyuridine; Ethanesulfonate; Ethanol; Formaldehyde; Iron (Fe3+); Formate; D-Fructose; D-Fructuronate; D-Glucose 6-phosphate; D-Galactose; Galactitol; D-Galacturonate; Gamma-butyrobetaine; D-Gluconate; D-Glucarate; D-Glucuronate; Glycine betaine; Glycerol; Glycerol 3-phosphate; Glycolate C2H3O3; Guanosine; Oxidized glutathione; Reduced glutathione; GTP C10H12N5O14P3; H+; Hydrogen; Hydrogen peroxide; Hydrogen sulfide; Hexadecanoate (n-C16:0); Mercury charged 2 Hg; Indole; Myo-Inositol; Inosine; Maltotriose C18H32O16; D-Mannose; D-Mannose 6-phosphate; Magnesium; Manganese; D-Mannitol; Methanesulfonate; Nitrous oxide; Sodium; Nicotinate; Ammonium; NMN C11H14N2O8P; Nitrite; Nitrate; O2; Octadecanoate (n-C18:0); Ornithine; Orotate C5H3N2O4; Phenethylamine; Protoheme C34H30FeN4O4; Phosphate; Propanal; Phenylpropanoate; Phosphonate; Putrescine; Pyridoxamine; Pyridoxal; Pyridoxine; Pyruvate; L-Rhamnose; Selenate; Shikimate; Sulfite; Sulfate; Spermidine; Succinate; Sucrose C12H22O11; Sulfoacetate; Taurine C2H7NO3S; Thiamin; Thymine C5H6N2O2; Thymidine C10H14N2O5; Trimethylamine; Trehalose; Thiosulfate; Tyramine; Urea CH4N2O; Uridine; Xanthine; Xanthosine; Zinc.